# Cyanoamino acid metabolism - Halobacterium salinarum NRC-34001
KEGG pathway hanr00460
Organism: Halobacterium salinarum NRC-34001 (Prokaryotes > Archaea > Methanobacteriota > Halobacterium)
The steps and any description are KEGG's general ones. This genome's genes are matched to them by orthology.
Class: Metabolism > Metabolism of other amino acids

[Reactions]
- L-Asparagine => L-Aspartate. L-Asparagine + H2O <=> L-Aspartate + Ammonia (R00485, EC 3.5.1.1). Catalysed by L-asparaginase / beta-aspartyl-peptidase: LJ422_07530.
- Glycine <=> L-Serine. 5,10-Methylenetetrahydrofolate + Glycine + H2O <=> Tetrahydrofolate + L-Serine (R00945, EC 2.1.2.1). Catalysed by glycine hydroxymethyltransferase: LJ422_05770.
